One subsystem of 1431450.3 (emmamglass/PATHGENN), a genome-scale metabolic model of Helicobacter pylori PMSS1: 19 reactions and 17 genes.
The model file names no subsystems; reactions are grouped by the subsystem or pathway that their identifiers have in BiGG, VMH, KEGG or MetaCyc, so a group may be only a fragment of its pathway.
The model names genes by KEGG entries, such as hcn:HPB14_01935. These are probably homologs, not this organism's own genes.

1. ATP:L-homoserine O-phosphotransferase, EC 2.7.1.39
   L-Homoserine + ATP => O-Phospho-L-homoserine + ADP + H+  (cytosol)
   Genes: hcn:HPB14_01935

2. O-Phospho-L-homoserine phospho-lyase (adding water), EC 4.2.3.1, 4.2.99.2
   H2O + O-Phospho-L-homoserine => L-Threonine + Phosphate  (cytosol)
   Genes: hpyc:HPOKI112_00775

3. L-Threonine Acetaldehyde-Lyase (Glycine-Forming), EC 4.1.2.5
   L-Threonine => Glycine + Acetaldehyde  (cytosol)

4. 5,10-Methylenetetrahydrofolate:glycine hydroxymethyltransferase, EC 2.1.2.1
   Tetrahydrofolate + L-Serine <=> Glycine + 5-10-Methylenetetrahydrofolate + H2O  (cytosol)
   Genes: hpyb:HPOKI102_01225

5. Glycine Transaminase, EC 2.6.1.4, 2.6.1.44
   L-Glutamate + Glyoxalate <=> 2-Oxoglutarate + Glycine  (cytosol)
   Genes: psyc:DABAL43B_1131

6. Serine--Glyoxylate Aminotransferase, EC 2.6.1.45
   Glyoxalate + L-Serine <=> Hydroxypyruvate + Glycine  (cytosol)
   Genes: psyc:DABAL43B_1131

7. Serine--Pyruvate Aminotransferase, EC 2.6.1.51
   Pyruvate + L-Serine <=> L-Alanine + Hydroxypyruvate  (cytosol)
   Genes: psyc:DABAL43B_1131

8. D-Glycerate Dehydrogenase, EC 1.1.1.26, 1.1.1.29, 1.1.1.81
   Glycerate + NAD <=> NADH + H+ + Hydroxypyruvate  (cytosol)
   Genes: hpb:HELPY_0093

9. Phosphoglycerate Dehydrogenase, EC 1.1.1.95
   NAD + 3-Phosphoglycerate <=> 3-Phosphonooxypyruvate + NADH + H+  (cytosol)
   Genes: hpyi:K750_06860

10. Homoserine Dehydrogenase, EC 1.1.1.3
   NAD + L-Homoserine <=> NADH + H+ + L-Aspartate4-semialdehyde  (cytosol)
   Genes: hpg:HPG27_781

11. Aspartate-Semialdehyde Dehydrogenase, EC 1.2.1.11
   4-Phospho-L-aspartate + NADPH + H+ <=> L-Aspartate4-semialdehyde + NADP + Phosphate  (cytosol)
   Genes: kci:CKCE_0405 or hpc:HPPC_05810

12. Homoserine Dehydrogenase, EC 1.1.1.3
   NADP + L-Homoserine <=> NADPH + H+ + L-Aspartate4-semialdehyde  (cytosol)
   Genes: hpg:HPG27_781

13. Aspartate Kinase, EC 2.7.2.4
   ATP + L-Aspartate <=> ADP + 4-Phospho-L-aspartate  (cytosol)
   Genes: hpe:HPELS_06375

14. Creatine amidinohydrolase, EC 3.5.3.3
   Creatine + H2O => Sarcosine + Urea  (cytosol)
   Genes: djj:COP05_06865 or mamo:A6B35_32655

15. L-O-Phosphoserine phosphohydrolase, EC 3.1.3.3
   phosphoserine + H2O => Phosphate + L-Serine  (cytosol)
   Genes: hca:HPPC18_03155

16. Cdp-Diacylglycerol:L-Serine 3-Phosphatidyltransferase, EC 2.7.8.8
   L-Serine + CDP-diacylglycerol <=> ps_BS + CMP + H+  (cytosol)
   Genes: hpy:HP1071

17. Tryptophan Synthase, EC 4.2.1.20
   L-Serine + Indoleglycerol phosphate <=> H2O + L-Tryptophan + Glyceraldehyde3-phosphate  (cytosol)
   Genes: hpm:HPSJM_06405 or hpg:HPG27_1224

18. L-Serine Ammonia-Lyase, EC 4.2.1.13, 4.3.1.17, 4.3.1.19
   L-Serine => NH3 + Pyruvate  (cytosol)
   Genes: hpb:HELPY_0132

19. L-Serine Hydro-Lyase (Adding Homocysteine; L-Cystathionine-Forming), EC 4.2.1.22
   L-Serine + Homocysteine => H2O + (2R)-2-azaniumyl-4-{[(2R)-2-azaniumyl-2-carboxylatoethyl]sulfanyl}butanoate  (cytosol)

Genes: hcn:HPB14_01935, kci:CKCE_0405, hpc:HPPC_05810, hpyc:HPOKI112_00775, hpyi:K750_06860, hpy:HP1071, hpg:HPG27_781, hpyb:HPOKI102_01225, hpm:HPSJM_06405, hpg:HPG27_1224, hpe:HPELS_06375, hpb:HELPY_0132, djj:COP05_06865, mamo:A6B35_32655, psyc:DABAL43B_1131, hca:HPPC18_03155, hpb:HELPY_0093

Subsystem: Glycine, serine and threonine metabolism